One subsystem of Model Exported from COBRA Toolbox (emilpaulitz/PCM), a genome-scale metabolic model of an organism or community that the file does not name: 9 reactions and 4 genes.

reaction | equation | compartment | EC | gene rule | PMID
pyruvate:pyruvate acetaldehydetransferase (decarboxylating); | 2 Pyruvate + H+, proton + 1.04413 prot_G00907 => 2-Acetolactate + CO2, carbon dioxide | chloroplast | 2.2.1.6 | ATZin9_3G44090 | -
2,3-Dihydroxy-3-methylbutanoate:NADP+ oxidoreductase (isomerizing) | Nicotinamide adenine dinucleotide phosphate - reduced + H+, proton + 2-Acetolactate + 10.5407 prot_G00928 => Nicotinamide adenine dinucleotide phosphate + (R)-2,3-dihydroxy-3-methylbutanoate | chloroplast | 1.1.1.86 | ATZin9_3G53670 | -
2,3-Dihydroxy-3-methylbutanoate:NADP+ oxidoreductase (isomerizing) (reversible) | Nicotinamide adenine dinucleotide phosphate + (R)-2,3-dihydroxy-3-methylbutanoate + 3.27932 prot_G00928 => Nicotinamide adenine dinucleotide phosphate - reduced + H+, proton + 2-Acetolactate | chloroplast | 1.1.1.86 | ATZin9_3G53670 | -
(R)-2,3-dihydroxy-3-methylbutanoate:NADP+ oxidoreductase (isomerizing) (reversible) | Nicotinamide adenine dinucleotide phosphate - reduced + H+, proton + 2-Acetolactate + 10.5407 prot_G00928 => Nicotinamide adenine dinucleotide phosphate + (R)-2,3-dihydroxy-3-methylbutanoate | chloroplast | 1.1.1.86 | ATZin9_3G53670 | -
(R)-2,3-dihydroxy-3-methylbutanoate:NADP+ oxidoreductase (isomerizing) | Nicotinamide adenine dinucleotide phosphate + (R)-2,3-dihydroxy-3-methylbutanoate + 3.27932 prot_G00928 => Nicotinamide adenine dinucleotide phosphate - reduced + H+, proton + 2-Acetolactate | chloroplast | 1.1.1.86 | ATZin9_3G53670 | -
(R)-2,3-Dihydroxy-3-methylbutanoate hydro-lyase | (R)-2,3-dihydroxy-3-methylbutanoate + 0.599089 prot_G00836 => H2O, water + 3-Methyl-2-oxobutanoate | chloroplast | 4.2.1.9 | ATZin9_3G33060 | -
(R)-2,3-Dihydroxy-3-methylbutanoate hydro-lyase (reversible) | H2O, water + 3-Methyl-2-oxobutanoate + 0.599089 prot_G00836 => (R)-2,3-dihydroxy-3-methylbutanoate | chloroplast | 4.2.1.9 | ATZin9_3G33060 | -
L-Valine:2-oxoglutarate aminotransferase (reversible) | Glutamate + 3-Methyl-2-oxobutanoate + 0.0598643 prot_G00755 => alpha-Ketoglutarate, 2-Oxoglutarate + L-Valine | chloroplast | 2.6.1.42 | ATZin9_3G45160 | -
L-Valine:2-oxoglutarate aminotransferase | alpha-Ketoglutarate, 2-Oxoglutarate + L-Valine + 0.0846861 prot_G00755 => Glutamate + 3-Methyl-2-oxobutanoate | chloroplast | 2.6.1.42 | ATZin9_3G45160 | -

Genes: ATZin9_3G44090, ATZin9_3G45160, ATZin9_3G53670, ATZin9_3G33060

Subsystem: MetaCyc:L-valine biosynthesis